Biosynthesis of vancomycin group antibiotics in Ochrobactrum anthropi (strain ATCC 49188 / DSM 6882 / NCTC 12168)
Subsystem of Path2Models BMID000000140709, a genome-scale metabolic model of Ochrobactrum anthropi (strain ATCC 49188 / DSM 6882 / NCTC 12168). It holds 1 reaction and 4 genes.
The model assigns no subsystems; reactions are grouped by the KEGG pathway of their KEGG reaction, so a group may be only a fragment of its pathway. Arrows are two-way because the pipeline did not curate directions.

- H2O + dTDP-4-dehydro-6-deoxy-alpha-D-glucose ⇌ dTDP-alpha-D-glucose in the intracellular. dTDPglucose 4,6-hydro-lyase (EC 4.2.1.46), encoded by Oant_2719 or Oant_2967 or Oant_4417 or MetaCyc_GJIT_2769_MONOMER.